Alternate Carbon and Nitrogen source, D Amino acids Metabolism in an organism or community that the file does not name
Subsystem of 1056 (emmaatlls/git_repository_emma), a genome-scale metabolic model of an organism or community that the file does not name. It holds 9 reactions and 2 genes.
The model file names no subsystems; reactions are grouped by the subsystem or pathway that their identifiers have in BiGG, VMH, KEGG or MetaCyc, so a group may be only a fragment of its pathway.

reaction | equation | compartment | EC | gene rule | PMID
DAAD11: D Amino acid dehydrogenase  tyr D | FAD + H2O + D Tyrosine + 2 H+ → 3-(4-Hydroxyphenyl)pyruvate + FADH2 + Ammonium | cytosol | - | LGNGDG_04955 | -
DAAD12: D Amino acid dehydrogenase  val D | FAD + H2O + D Valine + 2 H+ → 3-Methyl-2-oxobutanoate + FADH2 + Ammonium | cytosol | - | LGNGDG_04955 | -
DAAD2: D Amino acid dehydrogenase  arg D | D-Arginine + FAD + H2O → 2-Oxoarginine + FADH2 + Ammonium | cytosol | - | LGNGDG_04955 | -
DAAD3: D Amino acid dehydrogenase  leu D | FAD + H2O + D Leucine + 2 H+ → 4-Methyl-2-oxopentanoate + FADH2 + Ammonium | cytosol | - | LGNGDG_04955 | -
DAAD4: D Amino acid dehydrogenase  D met | FAD + H2O + D-Methionine → 2-keto-4-methylthiobutyrate + FADH2 + Ammonium | cytosol | - | LGNGDG_04955 | -
DAAD5: D Amino acid dehydrogenase  orn D | FAD + H2O + D-Ornithine → 5-Amino-2-oxopentanoate + FADH2 + Ammonium | cytosol | - | LGNGDG_04955 | -
DAAD7: D Amino acid dehydrogenase  pro D | FAD + D-Proline → 1-Pyrroline-2-carboxylate + FADH2 | cytosol | - | LGNGDG_04955 | -
1P2CBXLR: Delta1 piperideine 2 carboxylate reductase | 1-Pyrroline-2-carboxylate + 2 H+ + NADPH → NADP+ + L-Proline | cytosol | - | LGNGDG_01237 | -
DAAD8: D Amino acid dehydrogenase  ser D | FAD + H2O + D-Serine → FADH2 + Hydroxypyruvate + Ammonium | cytosol | - | LGNGDG_04955 | -

Genes: LGNGDG_01237, LGNGDG_04955